Fructose and mannose metabolism in Staphylococcus aureus M0622
Subsystem of AGORA2 Staphylococcus aureus M0622, a genome-scale metabolic model of Staphylococcus aureus M0622, version 2.01. It holds 6 reactions and 6 genes.

1. D-Fructose 1-Phosphate D-Glyceraldehyde-3-Phosphate-Lyase, EC 4.1.2.13
   D-Fructose 1-phosphate <-> Dihydroxyacetone phosphate + D-Glyceraldehyde  (cytosol)
   Genes: U33_RS14380

2. Hexokinase (D-Mannose:ATP), EC 2.7.1.1, 2.7.1.7
   ATP + D-Mannose -> ADP + proton + D-Mannose 6-phosphate  (cytosol)

3. Mannose-6-Phosphate Isomerase, EC 5.3.1.8
   D-Mannose 6-phosphate <-> D-Fructose 6-phosphate  (cytosol)
   Genes: U33_RS16910 or U33_RS14470

4. mannitol-1-phosphate 5-dehydrogenase, EC 1.1.1.17
   D-Mannitol 1-phosphate + Nicotinamide adenine dinucleotide <-> D-Fructose 6-phosphate + proton + Nicotinamide adenine dinucleotide - reduced  (cytosol)
   Genes: U33_RS14525

5. Phosphomannomutase, EC 5.4.2.8
   D-Mannose 1-phosphate <-> D-Mannose 6-phosphate  (cytosol)
   Genes: U33_RS16165

6. Hexokinase (D-Fructose:ATP), EC 2.7.1.1, 2.7.1.4
   ATP + D-Fructose -> ADP + D-Fructose 6-phosphate + proton  (cytosol)
   Genes: U33_RS13950

Genes: U33_RS14380, U33_RS13950, U33_RS14525, U33_RS16910, U33_RS14470, U33_RS16165